One subsystem of BtaSBML2964 (kaist-sbml/BtaSBML2964), a genome-scale metabolic model of Homo sapiens: 49 reactions and 19 genes (part 2 of 2).

33. MAR00558
   0.0005 1-acylglycerol-3P-10,13,16,19-doco + 0.0005 1-acylglycerol-3P-10,13,16-docosa + 0.0005 1-acylglycerol-3P-10-heptade + 0.0005 1-acylglycerol-3P-11,14,17-eico + 0.0005 1-acylglycerol-3P-11,14-eicosa + 0.0005 1-acylglycerol-3P-11-docose + 0.0005 1-acylglycerol-3P-11-eico + 0.0005 1-acylglycerol-3P-12,15,18,21-tetra + 0.0005 1-acylglycerol-3P-13,16,19-doco + 0.0005 1-acylglycerol-3P-13,16-docosa + 0.0005 1-acylglycerol-3P-13-docose + 0.0005 1-acylglycerol-3P-13-eicose + 0.0005 1-acylglycerol-3P-13-octade + 0.0005 1-acylglycerol-3P-15-tetra + 0.0931 1-acylglycerol-3P-4,7,10,13,16,19-doco + 0.0055 1-acylglycerol-3P-4,7,10,13,16-docosa + 0.0286 1-acylglycerol-3P-5,8,11,14,17-eico + 0.0005 1-acylglycerol-3P-5,8,11-eico + 0.0005 1-acylglycerol-3P-5-tetrade + 0.0005 1-acylglycerol-3P-6,9,12,15,18,21-tetra + 0.0005 1-acylglycerol-3P-6,9,12,15,18-tetraco + 0.0025 1-acylglycerol-3P-6,9,12,15-octa + 0.0005 1-acylglycerol-3P-6,9-octa + 0.0329 1-acylglycerol-3P-7,10,13,16,19-docosa + 0.0043 1-acylglycerol-3P-7,10,13,16-docosa + 0.0058 1-acylglycerol-3P-7-hexade + 0.0005 1-acylglycerol-3P-7-octade + 0.0005 1-acylglycerol-3P-7-tetrade + 0.0174 1-acylglycerol-3P-8,11,14,17-eico + 0.0005 1-acylglycerol-3P-8,11-eico + 0.0005 1-acylglycerol-3P-9,12,15,18,21-tetra + 0.0005 1-acylglycerol-3P-9,12,15,18-tetraco + 0.0005 1-acylglycerol-3P-9-eicose + 0.0005 1-acylglycerol-3P-9-heptade + 0.0005 1-acylglycerol-3P-9-octade + 0.0005 1-acylglycerol-3P-9-tetrade + 0.2005 1-acylglycerol-3P-arach + 0.0131 1-acylglycerol-3P-cis-vac + 0.0089 1-acylglycerol-3P-dihomo-gamma + 0.0005 1-acylglycerol-3P-docosa + 0.0005 1-acylglycerol-3P-eico + 0.0011 1-acylglycerol-3P-gamma-lin + 0.0005 1-acylglycerol-3P-heneico + 0.0005 1-acylglycerol-3P-heptade + 0.0005 1-acylglycerol-3P-hexacosa + 0.0005 1-acylglycerol-3P-hexecose + 0.0005 1-acylglycerol-3P-laur + 0.0177 1-acylglycerol-3P-lin + 0.0035 1-acylglycerol-3P-linolen + 0.0055 1-acylglycerol-3P-myrist + 0.0005 1-acylglycerol-3P-nanode + 0.0323 1-acylglycerol-3P-ol + 0.0337 1-acylglycerol-3P-palm + 0.0005 1-acylglycerol-3P-palmn + 0.0005 1-acylglycerol-3P-pentade + 0.4731 1-acylglycerol-3P-stea + 0.0005 1-acylglycerol-3P-tetraco + 0.0005 1-acylglycerol-3P-trico + 0.0005 1-acylglycerol-3P-tridec → 1-acylglycerol-3P-LD-PS pool (liver tissue)  (cytosol)
   Evidence: PMID 16137926

34. MAR00559
   0.0005 1-acylglycerol-3P-10,13,16,19-doco + 0.0005 1-acylglycerol-3P-10,13,16-docosa + 0.0005 1-acylglycerol-3P-10-heptade + 0.0005 1-acylglycerol-3P-11,14,17-eico + 0.0005 1-acylglycerol-3P-11,14-eicosa + 0.0005 1-acylglycerol-3P-11-docose + 0.0005 1-acylglycerol-3P-11-eico + 0.0005 1-acylglycerol-3P-12,15,18,21-tetra + 0.0005 1-acylglycerol-3P-13,16,19-doco + 0.0005 1-acylglycerol-3P-13,16-docosa + 0.0005 1-acylglycerol-3P-13-docose + 0.0005 1-acylglycerol-3P-13-eicose + 0.0005 1-acylglycerol-3P-13-octade + 0.0005 1-acylglycerol-3P-15-tetra + 0.0269 1-acylglycerol-3P-4,7,10,13,16,19-doco + 0.0124 1-acylglycerol-3P-4,7,10,13,16-docosa + 0.0043 1-acylglycerol-3P-5,8,11,14,17-eico + 0.0005 1-acylglycerol-3P-5,8,11-eico + 0.0005 1-acylglycerol-3P-5-tetrade + 0.0005 1-acylglycerol-3P-6,9,12,15,18,21-tetra + 0.0005 1-acylglycerol-3P-6,9,12,15,18-tetraco + 0.0027 1-acylglycerol-3P-6,9,12,15-octa + 0.0005 1-acylglycerol-3P-6,9-octa + 0.0101 1-acylglycerol-3P-7,10,13,16,19-docosa + 0.0031 1-acylglycerol-3P-7,10,13,16-docosa + 0.0053 1-acylglycerol-3P-7-hexade + 0.0005 1-acylglycerol-3P-7-octade + 0.0005 1-acylglycerol-3P-7-tetrade + 0.0179 1-acylglycerol-3P-8,11,14,17-eico + 0.0005 1-acylglycerol-3P-8,11-eico + 0.0005 1-acylglycerol-3P-9,12,15,18,21-tetra + 0.0005 1-acylglycerol-3P-9,12,15,18-tetraco + 0.0005 1-acylglycerol-3P-9-eicose + 0.0005 1-acylglycerol-3P-9-heptade + 0.0005 1-acylglycerol-3P-9-octade + 0.0005 1-acylglycerol-3P-9-tetrade + 0.2118 1-acylglycerol-3P-arach + 0.0266 1-acylglycerol-3P-cis-vac + 0.0228 1-acylglycerol-3P-dihomo-gamma + 0.0005 1-acylglycerol-3P-docosa + 0.0005 1-acylglycerol-3P-eico + 0.0012 1-acylglycerol-3P-gamma-lin + 0.0005 1-acylglycerol-3P-heneico + 0.0005 1-acylglycerol-3P-heptade + 0.0005 1-acylglycerol-3P-hexacosa + 0.0005 1-acylglycerol-3P-hexecose + 0.0005 1-acylglycerol-3P-laur + 0.0678 1-acylglycerol-3P-lin + 0.0019 1-acylglycerol-3P-linolen + 0.0056 1-acylglycerol-3P-myrist + 0.0005 1-acylglycerol-3P-nanode + 0.136 1-acylglycerol-3P-ol + 0.0678 1-acylglycerol-3P-palm + 0.0005 1-acylglycerol-3P-palmn + 0.0005 1-acylglycerol-3P-pentade + 0.3553 1-acylglycerol-3P-stea + 0.0005 1-acylglycerol-3P-tetraco + 0.0005 1-acylglycerol-3P-trico + 0.0005 1-acylglycerol-3P-tridec → 1-acylglycerol-3P-LD-PI pool (liver tissue)  (cytosol)
   Evidence: PMID 16137927

35. MAR00560
   0.002 1-acylglycerol-3P-10,13,16,19-doco + 0.002 1-acylglycerol-3P-10,13,16-docosa + 0.002 1-acylglycerol-3P-10-heptade + 0.002 1-acylglycerol-3P-11,14,17-eico + 0.002 1-acylglycerol-3P-11,14-eicosa + 0.002 1-acylglycerol-3P-11-docose + 0.002 1-acylglycerol-3P-11-eico + 0.002 1-acylglycerol-3P-12,15,18,21-tetra + 0.002 1-acylglycerol-3P-13,16,19-doco + 0.002 1-acylglycerol-3P-13,16-docosa + 0.002 1-acylglycerol-3P-13-docose + 0.002 1-acylglycerol-3P-13-eicose + 0.002 1-acylglycerol-3P-13-octade + 0.002 1-acylglycerol-3P-15-tetra + 0.003 1-acylglycerol-3P-4,7,10,13,16,19-doco + 0.002 1-acylglycerol-3P-4,7,10,13,16-docosa + 0.0068 1-acylglycerol-3P-5,8,11,14,17-eico + 0.002 1-acylglycerol-3P-5,8,11-eico + 0.002 1-acylglycerol-3P-5-tetrade + 0.002 1-acylglycerol-3P-6,9,12,15,18,21-tetra + 0.002 1-acylglycerol-3P-6,9,12,15,18-tetraco + 0.002 1-acylglycerol-3P-6,9,12,15-octa + 0.002 1-acylglycerol-3P-6,9-octa + 0.002 1-acylglycerol-3P-7,10,13,16,19-docosa + 0.002 1-acylglycerol-3P-7,10,13,16-docosa + 0.0358 1-acylglycerol-3P-7-hexade + 0.002 1-acylglycerol-3P-7-octade + 0.002 1-acylglycerol-3P-7-tetrade + 0.002 1-acylglycerol-3P-8,11,14,17-eico + 0.002 1-acylglycerol-3P-8,11-eico + 0.002 1-acylglycerol-3P-9,12,15,18,21-tetra + 0.002 1-acylglycerol-3P-9,12,15,18-tetraco + 0.002 1-acylglycerol-3P-9-eicose + 0.002 1-acylglycerol-3P-9-heptade + 0.002 1-acylglycerol-3P-9-octade + 0.002 1-acylglycerol-3P-9-tetrade + 0.0136 1-acylglycerol-3P-arach + 0.0453 1-acylglycerol-3P-cis-vac + 0.002 1-acylglycerol-3P-dihomo-gamma + 0.002 1-acylglycerol-3P-docosa + 0.002 1-acylglycerol-3P-eico + 0.002 1-acylglycerol-3P-gamma-lin + 0.002 1-acylglycerol-3P-heneico + 0.002 1-acylglycerol-3P-heptade + 0.002 1-acylglycerol-3P-hexacosa + 0.002 1-acylglycerol-3P-hexecose + 0.002 1-acylglycerol-3P-laur + 0.025 1-acylglycerol-3P-lin + 0.0075 1-acylglycerol-3P-linolen + 0.011 1-acylglycerol-3P-myrist + 0.002 1-acylglycerol-3P-nanode + 0.061 1-acylglycerol-3P-ol + 0.557 1-acylglycerol-3P-palm + 0.002 1-acylglycerol-3P-palmn + 0.002 1-acylglycerol-3P-pentade + 0.138 1-acylglycerol-3P-stea + 0.002 1-acylglycerol-3P-tetraco + 0.002 1-acylglycerol-3P-trico + 0.002 1-acylglycerol-3P-tridec → 1-acylglycerol-3P-LD-SM pool (liver tissue)  (cytosol)
   Evidence: PMID 16137928

36. MAR00561
   0.0001 1-acylglycerol-3P-10,13,16,19-doco + 0.0001 1-acylglycerol-3P-10,13,16-docosa + 0.0001 1-acylglycerol-3P-10-heptade + 0.0001 1-acylglycerol-3P-11,14,17-eico + 0.0001 1-acylglycerol-3P-11,14-eicosa + 0.0001 1-acylglycerol-3P-11-docose + 0.0001 1-acylglycerol-3P-11-eico + 0.0001 1-acylglycerol-3P-12,15,18,21-tetra + 0.0001 1-acylglycerol-3P-13,16,19-doco + 0.0001 1-acylglycerol-3P-13,16-docosa + 0.0001 1-acylglycerol-3P-13-docose + 0.0001 1-acylglycerol-3P-13-eicose + 0.0001 1-acylglycerol-3P-13-octade + 0.0001 1-acylglycerol-3P-15-tetra + 0.0081 1-acylglycerol-3P-4,7,10,13,16,19-doco + 0.0016 1-acylglycerol-3P-4,7,10,13,16-docosa + 0.0003 1-acylglycerol-3P-5,8,11,14,17-eico + 0.0001 1-acylglycerol-3P-5,8,11-eico + 0.0001 1-acylglycerol-3P-5-tetrade + 0.0001 1-acylglycerol-3P-6,9,12,15,18,21-tetra + 0.0001 1-acylglycerol-3P-6,9,12,15,18-tetraco + 0.0025 1-acylglycerol-3P-6,9,12,15-octa + 0.0001 1-acylglycerol-3P-6,9-octa + 0.0018 1-acylglycerol-3P-7,10,13,16,19-docosa + 0.0032 1-acylglycerol-3P-7,10,13,16-docosa + 0.0229 1-acylglycerol-3P-7-hexade + 0.0001 1-acylglycerol-3P-7-octade + 0.0001 1-acylglycerol-3P-7-tetrade + 0.0001 1-acylglycerol-3P-8,11,14,17-eico + 0.0001 1-acylglycerol-3P-8,11-eico + 0.0001 1-acylglycerol-3P-9,12,15,18,21-tetra + 0.0001 1-acylglycerol-3P-9,12,15,18-tetraco + 0.0001 1-acylglycerol-3P-9-eicose + 0.0001 1-acylglycerol-3P-9-heptade + 0.0001 1-acylglycerol-3P-9-octade + 0.0001 1-acylglycerol-3P-9-tetrade + 0.0521 1-acylglycerol-3P-arach + 0.0217 1-acylglycerol-3P-cis-vac + 0.0023 1-acylglycerol-3P-dihomo-gamma + 0.0001 1-acylglycerol-3P-docosa + 0.0001 1-acylglycerol-3P-eico + 0.003 1-acylglycerol-3P-gamma-lin + 0.0001 1-acylglycerol-3P-heneico + 0.0001 1-acylglycerol-3P-heptade + 0.0001 1-acylglycerol-3P-hexacosa + 0.0001 1-acylglycerol-3P-hexecose + 0.0001 1-acylglycerol-3P-laur + 0.281 1-acylglycerol-3P-lin + 0.0119 1-acylglycerol-3P-linolen + 0.0024 1-acylglycerol-3P-myrist + 0.0001 1-acylglycerol-3P-nanode + 0.4226 1-acylglycerol-3P-ol + 0.12 1-acylglycerol-3P-palm + 0.0001 1-acylglycerol-3P-palmn + 0.0001 1-acylglycerol-3P-pentade + 0.0384 1-acylglycerol-3P-stea + 0.0001 1-acylglycerol-3P-tetraco + 0.0001 1-acylglycerol-3P-trico + 0.0001 1-acylglycerol-3P-tridec → 1-acylglycerol-3P-bile-PC pool  (cytosol)
   Evidence: PMID 3111757

37. acyl-CoA pool formation and breakdown
   acyl-CoA pool ⇌ 0.0004 (10Z)-heptadecenoyl-CoA + 0.0004 (11Z)-docosenoyl-CoA + 0.0004 (11Z)-eicosenoyl-CoA + 0.0004 (11Z,14Z)-eicosadienoyl-CoA + 0.0004 (11Z,14Z,17Z)-eicosatrienoyl-CoA + 0.0004 (13Z)-docosenoyl-CoA + 0.0004 (13Z)-eicosenoyl-CoA + 0.0004 (13Z)-octadecenoyl-CoA + 0.0004 (13Z,16Z)-docosadienoyl-CoA + 0.0004 (15Z)-tetracosenoyl-CoA + 0.0038 (4Z,7Z,10Z,13Z,16Z)-docosapentaenoyl-CoA + 0.0278 (4Z,7Z,10Z,13Z,16Z,19Z)-docosahexaenoyl-CoA + 0.0004 (5Z,8Z,11Z)-eicosatrienoyl-CoA + 0.0116 (5Z,8Z,11Z,14Z,17Z)-eicosapentaenoyl-CoA + 0.0004 (6Z,9Z)-octadecadienoyl-CoA + 0.0025 (6Z,9Z,12Z,15Z)-octadecatetraenoyl-CoA + 0.0004 (6Z,9Z,12Z,15Z,18Z)-tetracosapentaenoyl-CoA + 0.0004 (6Z,9Z,12Z,15Z,18Z,21Z)-tetracosahexaenoyl-CoA + 0.0004 (7Z)-octadecenoyl-CoA + 0.0004 (7Z)-tetradecenoyl-CoA + 0.0014 (7Z,10Z,13Z,16Z)-docosatetraenoyl-CoA + 0.0059 (7Z,10Z,13Z,16Z,19Z)-docosapentaenoyl-CoA + 0.0004 (8Z,11Z)-eicosadienoyl-CoA + 0.0115 (8Z,11Z,14Z,17Z)-eicosatetraenoyl-CoA + 0.0004 (9E)-octadecenoyl-CoA + 0.0004 (9E)-tetradecenoyl-CoA + 0.0004 (9Z,12Z,15Z,18Z)-tetracosatetraenoyl-CoA + 0.0004 (9Z,12Z,15Z,18Z,21Z)-tetracosapentaenoyl-CoA + 0.0004 10,13,16,19-docosatetraenoyl-CoA + 0.0004 10,13,16-docosatrienoyl-CoA + 0.0004 12,15,18,21-tetracosatetraenoyl-CoA + 0.0004 13,16,19-docosatrienoyl-CoA + 0.0004 5-tetradecenoyl-CoA + 0.0004 7-hexadecenoyl-CoA + 0.0004 9-eicosenoyl-CoA + 0.0004 9-heptadecenoyl-CoA + 0.1083 arachidonyl-CoA + 0.025 cis-vaccenoyl-CoA + 0.0215 dihomo-gamma-linolenoyl-CoA + 0.0004 docosanoyl-CoA + 0.0004 eicosanoyl-CoA + 0.0029 gamma-linolenoyl-CoA + 0.0004 heneicosanoyl-CoA + 0.0004 heptadecanoyl-CoA + 0.0004 hexacosanoyl-CoA + 0.0004 hexacosenoyl-CoA + 0.0004 lauroyl-CoA + 0.0084 linolenoyl-CoA + 0.1915 linoleoyl-CoA + 0.0133 myristoyl-CoA + 0.0004 nonadecanoyl-CoA + 0.1545 oleoyl-CoA + 0.0219 palmitoleoyl-CoA + 0.222 palmitoyl-CoA + 0.0004 pentadecanoyl-CoA + 0.1498 stearoyl-CoA + 0.0004 tetracosanoyl-CoA + 0.0004 tricosanoyl-CoA + 0.0004 tridecanoyl-CoA  (cytosol)

38. MAR00545
   0.0001 (10Z)-heptadecenoyl-CoA + 0.0001 (11Z)-docosenoyl-CoA + 0.0001 (11Z)-eicosenoyl-CoA + 0.0001 (11Z,14Z)-eicosadienoyl-CoA + 0.0001 (11Z,14Z,17Z)-eicosatrienoyl-CoA + 0.0001 (13Z)-docosenoyl-CoA + 0.0001 (13Z)-eicosenoyl-CoA + 0.0001 (13Z)-octadecenoyl-CoA + 0.0001 (13Z,16Z)-docosadienoyl-CoA + 0.0001 (15Z)-tetracosenoyl-CoA + 0.0008 (4Z,7Z,10Z,13Z,16Z)-docosapentaenoyl-CoA + 0.0268 (4Z,7Z,10Z,13Z,16Z,19Z)-docosahexaenoyl-CoA + 0.0001 (5Z,8Z,11Z)-eicosatrienoyl-CoA + 0.0068 (5Z,8Z,11Z,14Z,17Z)-eicosapentaenoyl-CoA + 0.0001 (6Z,9Z)-octadecadienoyl-CoA + 0.0024 (6Z,9Z,12Z,15Z)-octadecatetraenoyl-CoA + 0.0001 (6Z,9Z,12Z,15Z,18Z)-tetracosapentaenoyl-CoA + 0.0001 (6Z,9Z,12Z,15Z,18Z,21Z)-tetracosahexaenoyl-CoA + 0.0001 (7Z)-octadecenoyl-CoA + 0.0001 (7Z)-tetradecenoyl-CoA + 0.0008 (7Z,10Z,13Z,16Z)-docosatetraenoyl-CoA + 0.0053 (7Z,10Z,13Z,16Z,19Z)-docosapentaenoyl-CoA + 0.0001 (8Z,11Z)-eicosadienoyl-CoA + 0.0001 (8Z,11Z,14Z,17Z)-eicosatetraenoyl-CoA + 0.0001 (9E)-octadecenoyl-CoA + 0.0001 (9E)-tetradecenoyl-CoA + 0.0001 (9Z,12Z,15Z,18Z)-tetracosatetraenoyl-CoA + 0.0001 (9Z,12Z,15Z,18Z,21Z)-tetracosapentaenoyl-CoA + 0.0001 10,13,16,19-docosatetraenoyl-CoA + 0.0001 10,13,16-docosatrienoyl-CoA + 0.0001 12,15,18,21-tetracosatetraenoyl-CoA + 0.0001 13,16,19-docosatrienoyl-CoA + 0.0001 5-tetradecenoyl-CoA + 0.0288 7-hexadecenoyl-CoA + 0.0001 9-eicosenoyl-CoA + 0.0001 9-heptadecenoyl-CoA + 0.0544 arachidonyl-CoA + 0.0241 cis-vaccenoyl-CoA + 0.0091 dihomo-gamma-linolenoyl-CoA + 0.0001 docosanoyl-CoA + 0.0001 eicosanoyl-CoA + 0.0048 gamma-linolenoyl-CoA + 0.0001 heneicosanoyl-CoA + 0.0001 heptadecanoyl-CoA + 0.0001 hexacosanoyl-CoA + 0.0001 hexacosenoyl-CoA + 0.0001 lauroyl-CoA + 0.0031 linolenoyl-CoA + 0.16 linoleoyl-CoA + 0.0174 myristoyl-CoA + 0.0001 nonadecanoyl-CoA + 0.2632 oleoyl-CoA + 0.0001 palmitoleoyl-CoA + 0.27 palmitoyl-CoA + 0.0001 pentadecanoyl-CoA + 0.118 stearoyl-CoA + 0.0001 tetracosanoyl-CoA + 0.0001 tricosanoyl-CoA + 0.0001 tridecanoyl-CoA → acyl-CoA-CL pool (liver tissue)  (cytosol)
   Evidence: PMID 1550861

39. MAR00546
   0.0001 (10Z)-heptadecenoyl-CoA + 0.0001 (11Z)-docosenoyl-CoA + 0.0001 (11Z)-eicosenoyl-CoA + 0.0001 (11Z,14Z)-eicosadienoyl-CoA + 0.0001 (11Z,14Z,17Z)-eicosatrienoyl-CoA + 0.0001 (13Z)-docosenoyl-CoA + 0.0001 (13Z)-eicosenoyl-CoA + 0.0001 (13Z)-octadecenoyl-CoA + 0.0001 (13Z,16Z)-docosadienoyl-CoA + 0.0001 (15Z)-tetracosenoyl-CoA + 0.0016 (4Z,7Z,10Z,13Z,16Z)-docosapentaenoyl-CoA + 0.0081 (4Z,7Z,10Z,13Z,16Z,19Z)-docosahexaenoyl-CoA + 0.0001 (5Z,8Z,11Z)-eicosatrienoyl-CoA + 0.0003 (5Z,8Z,11Z,14Z,17Z)-eicosapentaenoyl-CoA + 0.0001 (6Z,9Z)-octadecadienoyl-CoA + 0.0025 (6Z,9Z,12Z,15Z)-octadecatetraenoyl-CoA + 0.0001 (6Z,9Z,12Z,15Z,18Z)-tetracosapentaenoyl-CoA + 0.0001 (6Z,9Z,12Z,15Z,18Z,21Z)-tetracosahexaenoyl-CoA + 0.0001 (7Z)-octadecenoyl-CoA + 0.0001 (7Z)-tetradecenoyl-CoA + 0.0032 (7Z,10Z,13Z,16Z)-docosatetraenoyl-CoA + 0.0018 (7Z,10Z,13Z,16Z,19Z)-docosapentaenoyl-CoA + 0.0001 (8Z,11Z)-eicosadienoyl-CoA + 0.0001 (8Z,11Z,14Z,17Z)-eicosatetraenoyl-CoA + 0.0001 (9E)-octadecenoyl-CoA + 0.0001 (9E)-tetradecenoyl-CoA + 0.0001 (9Z,12Z,15Z,18Z)-tetracosatetraenoyl-CoA + 0.0001 (9Z,12Z,15Z,18Z,21Z)-tetracosapentaenoyl-CoA + 0.0001 10,13,16,19-docosatetraenoyl-CoA + 0.0001 10,13,16-docosatrienoyl-CoA + 0.0001 12,15,18,21-tetracosatetraenoyl-CoA + 0.0001 13,16,19-docosatrienoyl-CoA + 0.0001 5-tetradecenoyl-CoA + 0.0229 7-hexadecenoyl-CoA + 0.0001 9-eicosenoyl-CoA + 0.0001 9-heptadecenoyl-CoA + 0.0521 arachidonyl-CoA + 0.0217 cis-vaccenoyl-CoA + 0.0023 dihomo-gamma-linolenoyl-CoA + 0.0001 docosanoyl-CoA + 0.0001 eicosanoyl-CoA + 0.003 gamma-linolenoyl-CoA + 0.0001 heneicosanoyl-CoA + 0.0001 heptadecanoyl-CoA + 0.0001 hexacosanoyl-CoA + 0.0001 hexacosenoyl-CoA + 0.0001 lauroyl-CoA + 0.0119 linolenoyl-CoA + 0.281 linoleoyl-CoA + 0.0024 myristoyl-CoA + 0.0001 nonadecanoyl-CoA + 0.4226 oleoyl-CoA + 0.0001 palmitoleoyl-CoA + 0.12 palmitoyl-CoA + 0.0001 pentadecanoyl-CoA + 0.0384 stearoyl-CoA + 0.0001 tetracosanoyl-CoA + 0.0001 tricosanoyl-CoA + 0.0001 tridecanoyl-CoA → acyl-CoA-LD-TG2 pool (liver tissue)  (cytosol)
   Evidence: PMID 16137923

40. MAR00547
   0.0001 (10Z)-heptadecenoyl-CoA + 0.0001 (11Z)-docosenoyl-CoA + 0.0001 (11Z)-eicosenoyl-CoA + 0.0001 (11Z,14Z)-eicosadienoyl-CoA + 0.0001 (11Z,14Z,17Z)-eicosatrienoyl-CoA + 0.0001 (13Z)-docosenoyl-CoA + 0.0001 (13Z)-eicosenoyl-CoA + 0.0001 (13Z)-octadecenoyl-CoA + 0.0001 (13Z,16Z)-docosadienoyl-CoA + 0.0001 (15Z)-tetracosenoyl-CoA + 0.0011 (4Z,7Z,10Z,13Z,16Z)-docosapentaenoyl-CoA + 0.0221 (4Z,7Z,10Z,13Z,16Z,19Z)-docosahexaenoyl-CoA + 0.0001 (5Z,8Z,11Z)-eicosatrienoyl-CoA + 0.0035 (5Z,8Z,11Z,14Z,17Z)-eicosapentaenoyl-CoA + 0.0001 (6Z,9Z)-octadecadienoyl-CoA + 0.0026 (6Z,9Z,12Z,15Z)-octadecatetraenoyl-CoA + 0.0001 (6Z,9Z,12Z,15Z,18Z)-tetracosapentaenoyl-CoA + 0.0001 (6Z,9Z,12Z,15Z,18Z,21Z)-tetracosahexaenoyl-CoA + 0.0001 (7Z)-octadecenoyl-CoA + 0.0001 (7Z)-tetradecenoyl-CoA + 0.0022 (7Z,10Z,13Z,16Z)-docosatetraenoyl-CoA + 0.0038 (7Z,10Z,13Z,16Z,19Z)-docosapentaenoyl-CoA + 0.0001 (8Z,11Z)-eicosadienoyl-CoA + 0.0001 (8Z,11Z,14Z,17Z)-eicosatetraenoyl-CoA + 0.0001 (9E)-octadecenoyl-CoA + 0.0001 (9E)-tetradecenoyl-CoA + 0.0001 (9Z,12Z,15Z,18Z)-tetracosatetraenoyl-CoA + 0.0001 (9Z,12Z,15Z,18Z,21Z)-tetracosapentaenoyl-CoA + 0.0001 10,13,16,19-docosatetraenoyl-CoA + 0.0001 10,13,16-docosatrienoyl-CoA + 0.0001 12,15,18,21-tetracosatetraenoyl-CoA + 0.0001 13,16,19-docosatrienoyl-CoA + 0.0001 5-tetradecenoyl-CoA + 0.014 7-hexadecenoyl-CoA + 0.0001 9-eicosenoyl-CoA + 0.0001 9-heptadecenoyl-CoA + 0.0264 arachidonyl-CoA + 0.0194 cis-vaccenoyl-CoA + 0.0141 dihomo-gamma-linolenoyl-CoA + 0.0001 docosanoyl-CoA + 0.0001 eicosanoyl-CoA + 0.0081 gamma-linolenoyl-CoA + 0.0001 heneicosanoyl-CoA + 0.0001 heptadecanoyl-CoA + 0.0001 hexacosanoyl-CoA + 0.0001 hexacosenoyl-CoA + 0.0001 lauroyl-CoA + 0.0023 linolenoyl-CoA + 0.278 linoleoyl-CoA + 0.003 myristoyl-CoA + 0.0001 nonadecanoyl-CoA + 0.4519 oleoyl-CoA + 0.0001 palmitoleoyl-CoA + 0.0849 palmitoyl-CoA + 0.0001 pentadecanoyl-CoA + 0.0584 stearoyl-CoA + 0.0001 tetracosanoyl-CoA + 0.0001 tricosanoyl-CoA + 0.0001 tridecanoyl-CoA → acyl-CoA-LD-TG3 pool (liver tissue)  (cytosol)
   Evidence: PMID 16137924

41. MAR00548
   0.0005 (10Z)-heptadecenoyl-CoA + 0.0005 (11Z)-docosenoyl-CoA + 0.0005 (11Z)-eicosenoyl-CoA + 0.0005 (11Z,14Z)-eicosadienoyl-CoA + 0.0005 (11Z,14Z,17Z)-eicosatrienoyl-CoA + 0.0005 (13Z)-docosenoyl-CoA + 0.0005 (13Z)-eicosenoyl-CoA + 0.0005 (13Z)-octadecenoyl-CoA + 0.0005 (13Z,16Z)-docosadienoyl-CoA + 0.0005 (15Z)-tetracosenoyl-CoA + 0.0039 (4Z,7Z,10Z,13Z,16Z)-docosapentaenoyl-CoA + 0.0252 (4Z,7Z,10Z,13Z,16Z,19Z)-docosahexaenoyl-CoA + 0.0005 (5Z,8Z,11Z)-eicosatrienoyl-CoA + 0.0109 (5Z,8Z,11Z,14Z,17Z)-eicosapentaenoyl-CoA + 0.0005 (6Z,9Z)-octadecadienoyl-CoA + 0.0026 (6Z,9Z,12Z,15Z)-octadecatetraenoyl-CoA + 0.0005 (6Z,9Z,12Z,15Z,18Z)-tetracosapentaenoyl-CoA + 0.0005 (6Z,9Z,12Z,15Z,18Z,21Z)-tetracosahexaenoyl-CoA + 0.0005 (7Z)-octadecenoyl-CoA + 0.0005 (7Z)-tetradecenoyl-CoA + 0.0011 (7Z,10Z,13Z,16Z)-docosatetraenoyl-CoA + 0.0056 (7Z,10Z,13Z,16Z,19Z)-docosapentaenoyl-CoA + 0.0005 (8Z,11Z)-eicosadienoyl-CoA + 0.0178 (8Z,11Z,14Z,17Z)-eicosatetraenoyl-CoA + 0.0005 (9E)-octadecenoyl-CoA + 0.0005 (9E)-tetradecenoyl-CoA + 0.0005 (9Z,12Z,15Z,18Z)-tetracosatetraenoyl-CoA + 0.0005 (9Z,12Z,15Z,18Z,21Z)-tetracosapentaenoyl-CoA + 0.0005 10,13,16,19-docosatetraenoyl-CoA + 0.0005 10,13,16-docosatrienoyl-CoA + 0.0005 12,15,18,21-tetracosatetraenoyl-CoA + 0.0005 13,16,19-docosatrienoyl-CoA + 0.0005 5-tetradecenoyl-CoA + 0.0105 7-hexadecenoyl-CoA + 0.0005 9-eicosenoyl-CoA + 0.0005 9-heptadecenoyl-CoA + 0.0709 arachidonyl-CoA + 0.0271 cis-vaccenoyl-CoA + 0.0228 dihomo-gamma-linolenoyl-CoA + 0.0005 docosanoyl-CoA + 0.0005 eicosanoyl-CoA + 0.0036 gamma-linolenoyl-CoA + 0.0005 heneicosanoyl-CoA + 0.0005 heptadecanoyl-CoA + 0.0005 hexacosanoyl-CoA + 0.0005 hexacosenoyl-CoA + 0.0005 lauroyl-CoA + 0.0047 linolenoyl-CoA + 0.2479 linoleoyl-CoA + 0.0054 myristoyl-CoA + 0.0005 nonadecanoyl-CoA + 0.1143 oleoyl-CoA + 0.0005 palmitoleoyl-CoA + 0.2781 palmitoyl-CoA + 0.0005 pentadecanoyl-CoA + 0.1271 stearoyl-CoA + 0.0005 tetracosanoyl-CoA + 0.0005 tricosanoyl-CoA + 0.0005 tridecanoyl-CoA → acyl-CoA-LD-PC pool (liver tissue)  (cytosol)
   Evidence: PMID 16137925

42. MAR00549
   0.0005 (10Z)-heptadecenoyl-CoA + 0.0005 (11Z)-docosenoyl-CoA + 0.0005 (11Z)-eicosenoyl-CoA + 0.0005 (11Z,14Z)-eicosadienoyl-CoA + 0.0005 (11Z,14Z,17Z)-eicosatrienoyl-CoA + 0.0005 (13Z)-docosenoyl-CoA + 0.0005 (13Z)-eicosenoyl-CoA + 0.0005 (13Z)-octadecenoyl-CoA + 0.0005 (13Z,16Z)-docosadienoyl-CoA + 0.0005 (15Z)-tetracosenoyl-CoA + 0.0052 (4Z,7Z,10Z,13Z,16Z)-docosapentaenoyl-CoA + 0.0459 (4Z,7Z,10Z,13Z,16Z,19Z)-docosahexaenoyl-CoA + 0.0005 (5Z,8Z,11Z)-eicosatrienoyl-CoA + 0.0221 (5Z,8Z,11Z,14Z,17Z)-eicosapentaenoyl-CoA + 0.0005 (6Z,9Z)-octadecadienoyl-CoA + 0.0025 (6Z,9Z,12Z,15Z)-octadecatetraenoyl-CoA + 0.0005 (6Z,9Z,12Z,15Z,18Z)-tetracosapentaenoyl-CoA + 0.0005 (6Z,9Z,12Z,15Z,18Z,21Z)-tetracosahexaenoyl-CoA + 0.0005 (7Z)-octadecenoyl-CoA + 0.0005 (7Z)-tetradecenoyl-CoA + 0.0007 (7Z,10Z,13Z,16Z)-docosatetraenoyl-CoA + 0.0067 (7Z,10Z,13Z,16Z,19Z)-docosapentaenoyl-CoA + 0.0005 (8Z,11Z)-eicosadienoyl-CoA + 0.0163 (8Z,11Z,14Z,17Z)-eicosatetraenoyl-CoA + 0.0005 (9E)-octadecenoyl-CoA + 0.0005 (9E)-tetradecenoyl-CoA + 0.0005 (9Z,12Z,15Z,18Z)-tetracosatetraenoyl-CoA + 0.0005 (9Z,12Z,15Z,18Z,21Z)-tetracosapentaenoyl-CoA + 0.0005 10,13,16,19-docosatetraenoyl-CoA + 0.0005 10,13,16-docosatrienoyl-CoA + 0.0005 12,15,18,21-tetracosatetraenoyl-CoA + 0.0005 13,16,19-docosatrienoyl-CoA + 0.0005 5-tetradecenoyl-CoA + 0.0327 7-hexadecenoyl-CoA + 0.0005 9-eicosenoyl-CoA + 0.0005 9-heptadecenoyl-CoA + 0.2125 arachidonyl-CoA + 0.0285 cis-vaccenoyl-CoA + 0.0411 dihomo-gamma-linolenoyl-CoA + 0.0005 docosanoyl-CoA + 0.0005 eicosanoyl-CoA + 0.0011 gamma-linolenoyl-CoA + 0.0005 heneicosanoyl-CoA + 0.0005 heptadecanoyl-CoA + 0.0005 hexacosanoyl-CoA + 0.0005 hexacosenoyl-CoA + 0.0005 lauroyl-CoA + 0.0166 linolenoyl-CoA + 0.1312 linoleoyl-CoA + 0.0319 myristoyl-CoA + 0.0005 nonadecanoyl-CoA + 0.0619 oleoyl-CoA + 0.0005 palmitoleoyl-CoA + 0.1243 palmitoyl-CoA + 0.0005 pentadecanoyl-CoA + 0.1983 stearoyl-CoA + 0.0005 tetracosanoyl-CoA + 0.0005 tricosanoyl-CoA + 0.0005 tridecanoyl-CoA → acyl-CoA-LD-PE pool (liver tissue)  (cytosol)
   Evidence: PMID 16137926

43. MAR00550
   0.0005 (10Z)-heptadecenoyl-CoA + 0.0005 (11Z)-docosenoyl-CoA + 0.0005 (11Z)-eicosenoyl-CoA + 0.0005 (11Z,14Z)-eicosadienoyl-CoA + 0.0005 (11Z,14Z,17Z)-eicosatrienoyl-CoA + 0.0005 (13Z)-docosenoyl-CoA + 0.0005 (13Z)-eicosenoyl-CoA + 0.0005 (13Z)-octadecenoyl-CoA + 0.0005 (13Z,16Z)-docosadienoyl-CoA + 0.0005 (15Z)-tetracosenoyl-CoA + 0.0055 (4Z,7Z,10Z,13Z,16Z)-docosapentaenoyl-CoA + 0.0931 (4Z,7Z,10Z,13Z,16Z,19Z)-docosahexaenoyl-CoA + 0.0005 (5Z,8Z,11Z)-eicosatrienoyl-CoA + 0.0286 (5Z,8Z,11Z,14Z,17Z)-eicosapentaenoyl-CoA + 0.0005 (6Z,9Z)-octadecadienoyl-CoA + 0.0025 (6Z,9Z,12Z,15Z)-octadecatetraenoyl-CoA + 0.0005 (6Z,9Z,12Z,15Z,18Z)-tetracosapentaenoyl-CoA + 0.0005 (6Z,9Z,12Z,15Z,18Z,21Z)-tetracosahexaenoyl-CoA + 0.0005 (7Z)-octadecenoyl-CoA + 0.0005 (7Z)-tetradecenoyl-CoA + 0.0043 (7Z,10Z,13Z,16Z)-docosatetraenoyl-CoA + 0.0329 (7Z,10Z,13Z,16Z,19Z)-docosapentaenoyl-CoA + 0.0005 (8Z,11Z)-eicosadienoyl-CoA + 0.0174 (8Z,11Z,14Z,17Z)-eicosatetraenoyl-CoA + 0.0005 (9E)-octadecenoyl-CoA + 0.0005 (9E)-tetradecenoyl-CoA + 0.0005 (9Z,12Z,15Z,18Z)-tetracosatetraenoyl-CoA + 0.0005 (9Z,12Z,15Z,18Z,21Z)-tetracosapentaenoyl-CoA + 0.0005 10,13,16,19-docosatetraenoyl-CoA + 0.0005 10,13,16-docosatrienoyl-CoA + 0.0005 12,15,18,21-tetracosatetraenoyl-CoA + 0.0005 13,16,19-docosatrienoyl-CoA + 0.0005 5-tetradecenoyl-CoA + 0.0058 7-hexadecenoyl-CoA + 0.0005 9-eicosenoyl-CoA + 0.0005 9-heptadecenoyl-CoA + 0.2005 arachidonyl-CoA + 0.0131 cis-vaccenoyl-CoA + 0.0089 dihomo-gamma-linolenoyl-CoA + 0.0005 docosanoyl-CoA + 0.0005 eicosanoyl-CoA + 0.0011 gamma-linolenoyl-CoA + 0.0005 heneicosanoyl-CoA + 0.0005 heptadecanoyl-CoA + 0.0005 hexacosanoyl-CoA + 0.0005 hexacosenoyl-CoA + 0.0005 lauroyl-CoA + 0.0035 linolenoyl-CoA + 0.0177 linoleoyl-CoA + 0.0055 myristoyl-CoA + 0.0005 nonadecanoyl-CoA + 0.0323 oleoyl-CoA + 0.0005 palmitoleoyl-CoA + 0.0337 palmitoyl-CoA + 0.0005 pentadecanoyl-CoA + 0.4731 stearoyl-CoA + 0.0005 tetracosanoyl-CoA + 0.0005 tricosanoyl-CoA + 0.0005 tridecanoyl-CoA → acyl-CoA-LD-PS pool (liver tissue)  (cytosol)
   Evidence: PMID 16137927

44. MAR00551
   0.0005 (10Z)-heptadecenoyl-CoA + 0.0005 (11Z)-docosenoyl-CoA + 0.0005 (11Z)-eicosenoyl-CoA + 0.0005 (11Z,14Z)-eicosadienoyl-CoA + 0.0005 (11Z,14Z,17Z)-eicosatrienoyl-CoA + 0.0005 (13Z)-docosenoyl-CoA + 0.0005 (13Z)-eicosenoyl-CoA + 0.0005 (13Z)-octadecenoyl-CoA + 0.0005 (13Z,16Z)-docosadienoyl-CoA + 0.0005 (15Z)-tetracosenoyl-CoA + 0.0124 (4Z,7Z,10Z,13Z,16Z)-docosapentaenoyl-CoA + 0.0269 (4Z,7Z,10Z,13Z,16Z,19Z)-docosahexaenoyl-CoA + 0.0005 (5Z,8Z,11Z)-eicosatrienoyl-CoA + 0.0043 (5Z,8Z,11Z,14Z,17Z)-eicosapentaenoyl-CoA + 0.0005 (6Z,9Z)-octadecadienoyl-CoA + 0.0027 (6Z,9Z,12Z,15Z)-octadecatetraenoyl-CoA + 0.0005 (6Z,9Z,12Z,15Z,18Z)-tetracosapentaenoyl-CoA + 0.0005 (6Z,9Z,12Z,15Z,18Z,21Z)-tetracosahexaenoyl-CoA + 0.0005 (7Z)-octadecenoyl-CoA + 0.0005 (7Z)-tetradecenoyl-CoA + 0.0031 (7Z,10Z,13Z,16Z)-docosatetraenoyl-CoA + 0.0101 (7Z,10Z,13Z,16Z,19Z)-docosapentaenoyl-CoA + 0.0005 (8Z,11Z)-eicosadienoyl-CoA + 0.0179 (8Z,11Z,14Z,17Z)-eicosatetraenoyl-CoA + 0.0005 (9E)-octadecenoyl-CoA + 0.0005 (9E)-tetradecenoyl-CoA + 0.0005 (9Z,12Z,15Z,18Z)-tetracosatetraenoyl-CoA + 0.0005 (9Z,12Z,15Z,18Z,21Z)-tetracosapentaenoyl-CoA + 0.0005 10,13,16,19-docosatetraenoyl-CoA + 0.0005 10,13,16-docosatrienoyl-CoA + 0.0005 12,15,18,21-tetracosatetraenoyl-CoA + 0.0005 13,16,19-docosatrienoyl-CoA + 0.0005 5-tetradecenoyl-CoA + 0.0053 7-hexadecenoyl-CoA + 0.0005 9-eicosenoyl-CoA + 0.0005 9-heptadecenoyl-CoA + 0.2118 arachidonyl-CoA + 0.0266 cis-vaccenoyl-CoA + 0.0228 dihomo-gamma-linolenoyl-CoA + 0.0005 docosanoyl-CoA + 0.0005 eicosanoyl-CoA + 0.0012 gamma-linolenoyl-CoA + 0.0005 heneicosanoyl-CoA + 0.0005 heptadecanoyl-CoA + 0.0005 hexacosanoyl-CoA + 0.0005 hexacosenoyl-CoA + 0.0005 lauroyl-CoA + 0.0019 linolenoyl-CoA + 0.0678 linoleoyl-CoA + 0.0056 myristoyl-CoA + 0.0005 nonadecanoyl-CoA + 0.136 oleoyl-CoA + 0.0005 palmitoleoyl-CoA + 0.0678 palmitoyl-CoA + 0.0005 pentadecanoyl-CoA + 0.3553 stearoyl-CoA + 0.0005 tetracosanoyl-CoA + 0.0005 tricosanoyl-CoA + 0.0005 tridecanoyl-CoA → acyl-CoA-LD-PI pool (liver tissue)  (cytosol)
   Evidence: PMID 16137928

45. MAR00552
   0.002 (10Z)-heptadecenoyl-CoA + 0.002 (11Z)-docosenoyl-CoA + 0.002 (11Z)-eicosenoyl-CoA + 0.002 (11Z,14Z)-eicosadienoyl-CoA + 0.002 (11Z,14Z,17Z)-eicosatrienoyl-CoA + 0.002 (13Z)-docosenoyl-CoA + 0.002 (13Z)-eicosenoyl-CoA + 0.002 (13Z)-octadecenoyl-CoA + 0.002 (13Z,16Z)-docosadienoyl-CoA + 0.002 (15Z)-tetracosenoyl-CoA + 0.002 (4Z,7Z,10Z,13Z,16Z)-docosapentaenoyl-CoA + 0.003 (4Z,7Z,10Z,13Z,16Z,19Z)-docosahexaenoyl-CoA + 0.002 (5Z,8Z,11Z)-eicosatrienoyl-CoA + 0.0068 (5Z,8Z,11Z,14Z,17Z)-eicosapentaenoyl-CoA + 0.002 (6Z,9Z)-octadecadienoyl-CoA + 0.002 (6Z,9Z,12Z,15Z)-octadecatetraenoyl-CoA + 0.002 (6Z,9Z,12Z,15Z,18Z)-tetracosapentaenoyl-CoA + 0.002 (6Z,9Z,12Z,15Z,18Z,21Z)-tetracosahexaenoyl-CoA + 0.002 (7Z)-octadecenoyl-CoA + 0.002 (7Z)-tetradecenoyl-CoA + 0.002 (7Z,10Z,13Z,16Z)-docosatetraenoyl-CoA + 0.002 (7Z,10Z,13Z,16Z,19Z)-docosapentaenoyl-CoA + 0.002 (8Z,11Z)-eicosadienoyl-CoA + 0.002 (8Z,11Z,14Z,17Z)-eicosatetraenoyl-CoA + 0.002 (9E)-octadecenoyl-CoA + 0.002 (9E)-tetradecenoyl-CoA + 0.002 (9Z,12Z,15Z,18Z)-tetracosatetraenoyl-CoA + 0.002 (9Z,12Z,15Z,18Z,21Z)-tetracosapentaenoyl-CoA + 0.002 10,13,16,19-docosatetraenoyl-CoA + 0.002 10,13,16-docosatrienoyl-CoA + 0.002 12,15,18,21-tetracosatetraenoyl-CoA + 0.002 13,16,19-docosatrienoyl-CoA + 0.002 5-tetradecenoyl-CoA + 0.0358 7-hexadecenoyl-CoA + 0.002 9-eicosenoyl-CoA + 0.002 9-heptadecenoyl-CoA + 0.0136 arachidonyl-CoA + 0.0453 cis-vaccenoyl-CoA + 0.002 dihomo-gamma-linolenoyl-CoA + 0.002 docosanoyl-CoA + 0.002 eicosanoyl-CoA + 0.002 gamma-linolenoyl-CoA + 0.002 heneicosanoyl-CoA + 0.002 heptadecanoyl-CoA + 0.002 hexacosanoyl-CoA + 0.002 hexacosenoyl-CoA + 0.002 lauroyl-CoA + 0.0075 linolenoyl-CoA + 0.025 linoleoyl-CoA + 0.011 myristoyl-CoA + 0.002 nonadecanoyl-CoA + 0.061 oleoyl-CoA + 0.002 palmitoleoyl-CoA + 0.557 palmitoyl-CoA + 0.002 pentadecanoyl-CoA + 0.138 stearoyl-CoA + 0.002 tetracosanoyl-CoA + 0.002 tricosanoyl-CoA + 0.002 tridecanoyl-CoA → acyl-CoA-LD-SM pool (liver tissue)  (cytosol)
   Evidence: PMID 16137929

46. MAR00553
   0.0001 (10Z)-heptadecenoyl-CoA + 0.0001 (11Z)-docosenoyl-CoA + 0.0001 (11Z)-eicosenoyl-CoA + 0.0001 (11Z,14Z)-eicosadienoyl-CoA + 0.0001 (11Z,14Z,17Z)-eicosatrienoyl-CoA + 0.0001 (13Z)-docosenoyl-CoA + 0.0001 (13Z)-eicosenoyl-CoA + 0.0001 (13Z)-octadecenoyl-CoA + 0.0001 (13Z,16Z)-docosadienoyl-CoA + 0.0001 (15Z)-tetracosenoyl-CoA + 0.0016 (4Z,7Z,10Z,13Z,16Z)-docosapentaenoyl-CoA + 0.0081 (4Z,7Z,10Z,13Z,16Z,19Z)-docosahexaenoyl-CoA + 0.0001 (5Z,8Z,11Z)-eicosatrienoyl-CoA + 0.0003 (5Z,8Z,11Z,14Z,17Z)-eicosapentaenoyl-CoA + 0.0001 (6Z,9Z)-octadecadienoyl-CoA + 0.0025 (6Z,9Z,12Z,15Z)-octadecatetraenoyl-CoA + 0.0001 (6Z,9Z,12Z,15Z,18Z)-tetracosapentaenoyl-CoA + 0.0001 (6Z,9Z,12Z,15Z,18Z,21Z)-tetracosahexaenoyl-CoA + 0.0001 (7Z)-octadecenoyl-CoA + 0.0001 (7Z)-tetradecenoyl-CoA + 0.0032 (7Z,10Z,13Z,16Z)-docosatetraenoyl-CoA + 0.0018 (7Z,10Z,13Z,16Z,19Z)-docosapentaenoyl-CoA + 0.0001 (8Z,11Z)-eicosadienoyl-CoA + 0.0001 (8Z,11Z,14Z,17Z)-eicosatetraenoyl-CoA + 0.0001 (9E)-octadecenoyl-CoA + 0.0001 (9E)-tetradecenoyl-CoA + 0.0001 (9Z,12Z,15Z,18Z)-tetracosatetraenoyl-CoA + 0.0001 (9Z,12Z,15Z,18Z,21Z)-tetracosapentaenoyl-CoA + 0.0001 10,13,16,19-docosatetraenoyl-CoA + 0.0001 10,13,16-docosatrienoyl-CoA + 0.0001 12,15,18,21-tetracosatetraenoyl-CoA + 0.0001 13,16,19-docosatrienoyl-CoA + 0.0001 5-tetradecenoyl-CoA + 0.0229 7-hexadecenoyl-CoA + 0.0001 9-eicosenoyl-CoA + 0.0001 9-heptadecenoyl-CoA + 0.0521 arachidonyl-CoA + 0.0217 cis-vaccenoyl-CoA + 0.0023 dihomo-gamma-linolenoyl-CoA + 0.0001 docosanoyl-CoA + 0.0001 eicosanoyl-CoA + 0.003 gamma-linolenoyl-CoA + 0.0001 heneicosanoyl-CoA + 0.0001 heptadecanoyl-CoA + 0.0001 hexacosanoyl-CoA + 0.0001 hexacosenoyl-CoA + 0.0001 lauroyl-CoA + 0.0119 linolenoyl-CoA + 0.281 linoleoyl-CoA + 0.0024 myristoyl-CoA + 0.0001 nonadecanoyl-CoA + 0.4226 oleoyl-CoA + 0.0001 palmitoleoyl-CoA + 0.12 palmitoyl-CoA + 0.0001 pentadecanoyl-CoA + 0.0384 stearoyl-CoA + 0.0001 tetracosanoyl-CoA + 0.0001 tricosanoyl-CoA + 0.0001 tridecanoyl-CoA → acyl-CoA-bile-PC pool  (cytosol)
   Evidence: PMID 3111757

47. cholesterol-ester pool formation and breakdown
   cholesterol-ester pool ⇌ 0.0004 cholesterol-ester-10,13,16,19-docosa + 0.0004 cholesterol-ester-10,13,16-docosa + 0.0004 cholesterol-ester-10-hepta + 0.0004 cholesterol-ester-11,14,17-eico + 0.0004 cholesterol-ester-11,14-eicosa + 0.0004 cholesterol-ester-11-docose + 0.0004 cholesterol-ester-11-eico + 0.0004 cholesterol-ester-12,15,18,21-tetracosa + 0.0004 cholesterol-ester-13,16,19-doco + 0.0004 cholesterol-ester-13,16-docosa + 0.0004 cholesterol-ester-13-docose + 0.0004 cholesterol-ester-13-eicose + 0.0004 cholesterol-ester-13-octade + 0.0004 cholesterol-ester-15-tetra + 0.0278 cholesterol-ester-4,7,10,13,16,19-doco + 0.0038 cholesterol-ester-4,7,10,13,16-docosa + 0.0116 cholesterol-ester-5,8,11,14,17-eico + 0.0004 cholesterol-ester-5,8,11-eico + 0.0004 cholesterol-ester-5-tetra + 0.0004 cholesterol-ester-6,9,12,15,18,21-tetra + 0.0004 cholesterol-ester-6,9,12,15,18-tetraco + 0.0025 cholesterol-ester-6,9,12,15-octa + 0.0004 cholesterol-ester-6,9-octa + 0.0059 cholesterol-ester-7,10,13,16,19-docosa + 0.0014 cholesterol-ester-7,10,13,16-docosa + 0.0004 cholesterol-ester-7-hexa + 0.0004 cholesterol-ester-7-octade + 0.0004 cholesterol-ester-7-tetrade + 0.0115 cholesterol-ester-8,11,14,17-eico + 0.0004 cholesterol-ester-8,11-eico + 0.0004 cholesterol-ester-9,12,15,18,21-tetra + 0.0004 cholesterol-ester-9,12,15,18-tetraco + 0.0004 cholesterol-ester-9-eicose + 0.0004 cholesterol-ester-9-heptade + 0.0004 cholesterol-ester-9-octa + 0.0004 cholesterol-ester-9-tetrade + 0.1083 cholesterol-ester-arach + 0.025 cholesterol-ester-cis-vac + 0.0215 cholesterol-ester-dihomo-gamma + 0.0004 cholesterol-ester-docosa + 0.0004 cholesterol-ester-eico + 0.0029 cholesterol-ester-gamma-lin + 0.0004 cholesterol-ester-heneico + 0.0004 cholesterol-ester-hepta + 0.0004 cholesterol-ester-hexacosa + 0.0004 cholesterol-ester-hexecose + 0.0004 cholesterol-ester-laur + 0.1915 cholesterol-ester-lin + 0.0084 cholesterol-ester-linolen + 0.0133 cholesterol-ester-myrist + 0.0004 cholesterol-ester-nanode + 0.1545 cholesterol-ester-ol + 0.222 cholesterol-ester-palm + 0.0219 cholesterol-ester-palmn + 0.0004 cholesterol-ester-penta + 0.1498 cholesterol-ester-stea + 0.0004 cholesterol-ester-tetraco + 0.0004 cholesterol-ester-trico + 0.0004 cholesterol-ester-tridec  (endoplasmic reticulum)

48. MAR00031
   0.19 1,2-diacylglycerol-LD-TAG pool + 0.0014 1-acyl-PE pool + 0.0024 1-radyl-2-acyl-sn-glycero-3-phosphocholine + 0.0006 2-lysolecithin pool + 0.005 cholesterol + 0.34 cholesterol-ester pool + 0.0008 O-1-alk-1-enyl-2-acyl-sn-glycero-3-phosphoethanolamine + 0.0092 PC-LD pool + 0.0034 PE-LD pool + 0.0016 PI pool + 0.0002 PS-LD pool + 0.0004 SM pool + 0.44 TAG-LD pool + 0.005 fatty acid pool → lipid droplet  (cytosol)
   Genes: PLIN1 or FITM2 or PLIN2 or CIDEA or BSCL2 or FITM1 or PLIN3 or PLIN4

49. MAR00032
   lipid droplet → 0.19 1,2-diacylglycerol-LD-TAG pool + 0.0014 1-acyl-PE pool + 0.0024 1-radyl-2-acyl-sn-glycero-3-phosphocholine + 0.0006 2-lysolecithin pool + 0.005 cholesterol + 0.34 cholesterol-ester pool + 0.0008 O-1-alk-1-enyl-2-acyl-sn-glycero-3-phosphoethanolamine + 0.0092 PC-LD pool + 0.0034 PE-LD pool + 0.0016 PI pool + 0.0002 PS-LD pool + 0.0004 SM pool + 0.44 TAG-LD pool + 0.005 fatty acid pool  (cytosol)
   Genes: (PPP1CA and PRKACB) or (PPP1CB and PRKACB) or (PPP1CC and PRKACB) or (PPP1CA and PRKACA) or (PPP1CB and PRKACA) or (PPP1CC and PRKACA) or FABP4

Subsystem: Pool reactions